One subsystem of 820.5511 (emmamglass/PATHGENN), a genome-scale metabolic model of Bacteroides uniformis: 10 reactions and 4 genes.
The model file names no subsystems; reactions are grouped by the subsystem or pathway that their identifiers have in BiGG, VMH, KEGG or MetaCyc, so a group may be only a fragment of its pathway.
Identifiers like thc:TCCBUS3UF1_17280 are KEGG genes, often of other species, which seem to stand in for this genome's matching genes.

reaction | equation | compartment | EC | gene rule | PMID
4-carboxymethylenebut-2-en-4-olide lactonohydrolase | H2O + trans-4-Carboxymethylenebut-2-en-4-olide ⇌ Maleylacetate + H+ | cytosol | 3.1.1.45 | thc:TCCBUS3UF1_17280 or lgl:AO203_08880 | -
4-Carboxymethylenebut-2-en-4-olide lactonohydrolase | 4-Carboxymethylenebut-2-en-4-olide + H2O ⇌ H+ + Maleylacetate | cytosol | 3.1.1.45 | thc:TCCBUS3UF1_17280 or lgl:AO203_08880 | -
4-carboxymethylenebut-2-en-4-olide lactonohydrolase | 2,5-Dichloro-carboxymethylenebut-2-en-4-olide + H2O → 2,5-Dichloro-4-oxohex-2-enedioate + H+ | cytosol | 3.1.1.45 | thc:TCCBUS3UF1_17280 or lgl:AO203_08880 | -
2,3,5-trichlorodienelactone lactonohydrolase | 2,3,5-Trichlorodienelactone + H2O → 2,3,5-Trichloromaleylacetate + H+ | cytosol | 3.1.1.45 | thc:TCCBUS3UF1_17280 or lgl:AO203_08880 | -
1,3,4,6-Tetrachloro-1,4-cyclohexadiene chlorohydrolase | 1,3,4,6-Tetrachloro-1,4-cyclohexadiene + H2O ⇌ H+ + Cl- + 2,4,5-Trichloro-2,5-cyclohexadiene-1-ol | cytosol | 3.8.1.5 | dia:Dtpsy_1592 | -
LINB2-RXN | 2,4,5-Trichloro-2,5-cyclohexadiene-1-ol + H2O ⇌ 2,5-Dichloro-2,5-cyclohexadiene-1,4-diol + H+ + Cl- | cytosol | 3.8.1.5 | dia:Dtpsy_1592 | -
beta-hexachlorocyclohexane halidohydrolase | beta-BHC + H2O ⇌ beta-2,3,4,5,6-Pentachlorocyclohexanol + H+ + Cl- | cytosol | 3.8.1.5 | dia:Dtpsy_1592 | -
beta-2,3,4,5,6-Pentachlorocyclohexanol halidohydrolase | H2O + beta-2,3,4,5,6-Pentachlorocyclohexanol ⇌ beta-2,3,5,6-Tetrachloro-1,4-cyclohexanediol + H+ + Cl- | cytosol | 3.8.1.5 | dia:Dtpsy_1592 | -
rxn03691 | 3-Chloro-cis,cis-muconate + H+ ⇌ Protoanemonin + CO2 + Cl- | cytosol | 5.5.1.1 | rer:RER_54220 | -
Protoanemonin lactonohydrolase | Protoanemonin + H2O ⇌ cis-Acetylacrylate + H+ | cytosol | 3.1.1.45 | thc:TCCBUS3UF1_17280 or lgl:AO203_08880 | -

Subsystem: Chlorocyclohexane and chlorobenzene degradation